GCF_000011065.1-checkpoint (canc1993/cheshire-gapfilling): Nucleotide Salvage Pathway
Organism: an organism or community that the file does not name
98 reactions and 51 genes.
The model file names no subsystems; reactions are grouped by the subsystem or pathway that their identifiers have in BiGG, VMH, KEGG or MetaCyc, so a group may be only a fragment of its pathway.

reaction | equation | compartment | EC | gene rule | PMID
Adenylate kinase | AMP + ATP <-> 2 ADP | cytosol | 2.7.4.3 | NP_813298.1 | -
Adentylate kinase (GTP) | AMP + GTP <-> ADP + GDP | cytosol | 2.7.4.4 | NP_813298.1 | -
AMP nucleosidase | AMP + H2O -> Adenine + Alpha-D-Ribose 5-phosphate | cytosol | 3.2.2.4 | NP_809801.1 | -
Adenine phosphoribosyltransferase | Adenine + 5-Phospho-alpha-D-ribose 1-diphosphate -> AMP + Diphosphate | cytosol | 2.4.2.8 | G_NP_812179_1 or NP_812642.1 | -
Purine-nucleoside phosphorylase (Adenosine) | Adenosine + Phosphate <-> Adenine + Alpha-D-Ribose 1-phosphate | cytosol | 2.4.2.1 | G_NP_810794_1 or NP_813465.1 | -
Purine-nucleoside phosphorylase (Deoxyadenosine) | Deoxyadenosine + Phosphate <-> 2-Deoxy-D-ribose 1-phosphate + Adenine | cytosol | 2.4.2.1 | G_NP_810794_1 or NP_813465.1 | -
Deoxyuridine phosphorylase | Deoxyuridine + Phosphate <-> 2-Deoxy-D-ribose 1-phosphate + Uracil | cytosol | 2.4.2.4 | G_NP_810794_1 or NP_813465.1 | -
Purine-nucleoside phosphorylase (Deoxyguanosine) | Deoxyguanosine + Phosphate <-> 2-Deoxy-D-ribose 1-phosphate + Guanine | cytosol | 2.4.2.4 | G_NP_810794_1 or NP_813465.1 | -
Purine-nucleoside phosphorylase (Deoxyinosine) | Deoxyinosine + Phosphate <-> 2-Deoxy-D-ribose 1-phosphate + Hypoxanthine | cytosol | 2.4.2.4 | G_NP_810794_1 or NP_813465.1 | -
Thymidine phosphorylase | Phosphate + Thymidine <-> 2-Deoxy-D-ribose 1-phosphate + Thymine | cytosol | 2.4.2.4 | NP_810794.1 | -
Hypoxanthine phosphoribosyltransferase (Hypoxanthine) | Hypoxanthine + 5-Phospho-alpha-D-ribose 1-diphosphate -> IMP + Diphosphate | cytosol | 2.4.2.8 | NP_813297.1 | -
Purine-nucleoside phosphorylase (Inosine) | Inosine + Phosphate <-> Hypoxanthine + Alpha-D-Ribose 1-phosphate | cytosol | 2.4.2.15 | G_NP_810794_1 or NP_813465.1 | -
Purine-nucleoside phosphorylase (Guanosine) | Guanosine + Phosphate <-> Guanine + Alpha-D-Ribose 1-phosphate | cytosol | 2.4.2.15 | G_NP_810794_1 or NP_813465.1 | -
Guanine deaminase | Guanine + H+ + H2O -> Ammonium + Xanthine | cytosol | 3.5.4.3 | NP_809234.1 | -
Purine-nucleoside phosphorylase (Xanthosine) | Phosphate + Xanthosine <-> Alpha-D-Ribose 1-phosphate + Xanthine | cytosol | 2.4.2.1 | NP_810794.1 | -
Xanthine phosphoribosyltransferase | 5-Phospho-alpha-D-ribose 1-diphosphate + Xanthine -> Diphosphate + Xanthosine 5'-phosphate | cytosol | 2.4.2.8 | NP_809340.1 | -
5'-nucleotidase (XMP) | H2O + Xanthosine 5'-phosphate -> Phosphate + Xanthosine | cytosol | 3.1.3.5 | NP_810149.1 | -
Guanine phosphoribosyltransferase | Guanine + 5-Phospho-alpha-D-ribose 1-diphosphate -> GMP + Diphosphate | cytosol | 2.4.2.8 | NP_813297.1 | -
Guanylate kinase (GMP:ATP) | ATP + GMP <-> ADP + GDP | cytosol | 2.7.4.8 | NP_810922.1 | -
5'-nucleotidase (GMP) | GMP + H2O -> Guanosine + Phosphate | cytosol | 3.1.3.5 | NP_810149.1 | -
Uracil phosphoribosyltransferase | 5-Phospho-alpha-D-ribose 1-diphosphate + Uracil -> Diphosphate + UMP | cytosol | 2.4.2.9 | NP_811703.1 | -
5'-nucleotidase (UMP) | H2O + UMP -> Phosphate + Uridine | cytosol | 3.1.3.5 | NP_810149.1 | -
Uridine kinase  ATPUridine | ATP + Uridine -> ADP + H+ + UMP | cytosol | 2.7.1.48 | G_NP_809097_1 or NP_811440.1 | -
UMP kinase | ATP + UMP <-> ADP + UDP | cytosol | 2.7.4.4 | G_NP_810973_1 or NP_811155.1 | -
Uridine kinase (GTP:Uridine) | GTP + Uridine -> GDP + H+ + UMP | cytosol | 2.7.1.48 | G_NP_809097_1 or NP_811440.1 | -
Ap4A synthetase | 2 ATP + H+ -> P1,P4-Bis(5'-adenosyl) tetraphosphate + Diphosphate | cytosol | 2.7.7 | NP_811035.1 | -
Ap4A hydrolase | P1,P4-Bis(5'-adenosyl) tetraphosphate + H2O -> 2 ADP + 2 H+ | cytosol | 3.6.1.41 | - | -
ATP amine hydrolysis (spontaneous) | ATP + H+ + H2O -> ITP + Ammonium | cytosol | 3.5.4.18 | none (spontaneous) | -
Adentylate kinase (ITP) | AMP + ITP <-> ADP + IDP | cytosol | - | NP_813298.1 | -
Nucleoside-triphosphatase (ITP) | H2O + ITP -> H+ + IDP + Phosphate | cytosol | 3.6.1.5 | NP_811163.1 | -
Nucleoside triphosphate pyrophosphorylase (itp) | H2O + ITP -> H+ + IMP + Diphosphate | cytosol | 3.6.1.8 | G_NP_812040_1 or NP_813261.1 | -
Cytosine deaminase | Cytosine + H+ + H2O -> Ammonium + Uracil | cytosol | 3.5.4.1 | NP_811147.1 | -
Cytidylate kinase (CMP) | ATP + CMP <-> ADP + CDP | cytosol | 2.7.4.25 | NP_810973.1 | -
Nucleoside-diphosphate kinase (ATP:CDP) | ATP + CDP <-> ADP + CTP | cytosol | 2.7.4.6 | G_NP_812836_1 or NP_813298.1 | -
Nucleoside-triphosphatase (CTP) | CTP + H2O -> CDP + H+ + Phosphate | cytosol | 3.6.1.5 | NP_811163.1 | -
Ribonucleoside-diphosphate reductase (CDP) | CDP + Reduced thioredoxin -> DCDP + H2O + Oxidized thioredoxin | cytosol | 1.17.4.1 | G_NP_809590_1 or NP_811058.1 or NP_811142.1 or NP_811981.1 | -
Cytidylate kinase (dCMP) | ATP + DCMP <-> ADP + DCDP | cytosol | 2.7.4.25 | NP_810973.1 | -
Nucleoside-diphosphate kinase (ATP:dCDP) | ATP + DCDP <-> ADP + DCTP | cytosol | 2.7.4.6 | G_NP_812836_1 or NP_813298.1 | -
Nucleoside triphosphate pyrophosphorylase (dctp) | DCTP + H2O -> DCMP + H+ + Diphosphate | cytosol | 3.6.1.65 | G_NP_812883_1 or NP_813261.1 | -
5'-nucleotidase (dCMP) | DCMP + H2O -> Deoxycytidine + Phosphate | cytosol | 3.1.3.89 | NP_810149.1 | -
Nucleoside triphosphate pyrophosphorylase (ctp) | CTP + H2O -> CMP + H+ + Diphosphate | cytosol | 3.6.1.8 | G_NP_812883_1 or NP_813261.1 | -
Ribonucleoside triphosphate reductase  CTP | CTP + Reduced thioredoxin -> DCTP + H2O + Oxidized thioredoxin | cytosol | 1.17.4.2 | G_NP_810911_1 or NP_811981.1 | -
Ribonucleoside-triphosphate reductase (CTP) (flavodoxin) | CTP + Flavodoxin (reduced) - obsolete -> DCTP + H2O + Flavodoxin (oxidized) - obsolete | cytosol | - | G_NP_809226_1 or NP_809430.1 | -
Ribonucleoside-triphosphate reductase (CTP) (flavodoxin) | CTP + 2 Flavodoxin reduced + 2 H+ -> DCTP + 2 Flavodoxin semi oxidized + H2O | cytosol | - | G_NP_809226_1 or NP_809430.1 or NP_810911.1 or (G_NP_809226_1 and NP_810911.1) or (G_NP_809430_1 and NP_810911.1) | -
Diguanylate cyclase | 2 GTP -> 2 Diphosphate + Cyclic diguanosine monophosphate | cytosol | - | G_NP_809437_1 or NP_809595.1 or NP_810667.1 or NP_811333.1 or NP_812712.1 | -
GTP amine hydrolysis (spontaneous) | GTP + H+ + H2O -> Ammonium + XTP | cytosol | - | none (spontaneous) | -
Nucleoside triphosphate pyrophosphorylase (xtp) | H2O + XTP -> H+ + Diphosphate + Xanthosine 5'-phosphate | cytosol | 3.6.1.66 | NP_812040.1 | -
Linear diguanylate phosphodiesterase | H2O + 5-Phosphoguanylyl(3->5)guanosine -> 2 GMP + H+ | cytosol | - | - | -
Malonic semialdehyde reductase | H+ + Malonate semialdehyde + NADPH -> 3-Hydroxypropanoate + NADP+ | cytosol | 1.1.1.298 | G_NP_809322_1 or NP_809885.1 | -
Nucleoside-diphosphate kinase (ATP:GDP) | ATP + GDP <-> ADP + GTP | cytosol | 2.7.4.6 | G_NP_812836_1 or NP_813298.1 | -
Nucleoside-diphosphate kinase (ATP:UDP) | ATP + UDP <-> ADP + UTP | cytosol | 2.7.4.6 | G_NP_812836_1 or NP_813298.1 | -
Nucleoside triphosphate pyrophosphorylase (utp) | H2O + UTP -> H+ + Diphosphate + UMP | cytosol | 3.6.1.8 | NP_813261.1 | -
Ribonucleoside triphosphate reductase  UTP | Reduced thioredoxin + UTP -> DUTP + H2O + Oxidized thioredoxin | cytosol | 1.17.4.2 | G_NP_810911_1 or NP_811981.1 | -
DUTP diphosphatase | DUTP + H2O -> DUMP + H+ + Diphosphate | cytosol | 3.6.1.23 | NP_812373.1 | -
5'-nucleotidase (dUMP) | DUMP + H2O -> Deoxyuridine + Phosphate | cytosol | 3.1.3.89 | NP_810149.1 | -
Deoxyuridine kinase (ATP:Deoxyuridine) | ATP + Deoxyuridine -> ADP + DUMP + H+ | cytosol | 2.7.1.21 | NP_811188.1 | -
Thymidylate synthase | DUMP + 5,10-Methylenetetrahydrofolate -> 7,8-Dihydrofolate + DTMP | cytosol | 2.1.1.45 | G_NP_810960_1 or NP_810961.1 | -
DTMP kinase | ATP + DTMP <-> ADP + DTDP | cytosol | 2.7.4.9 | - | -
Nucleoside-diphosphate kinase (ATP:dTDP) | ATP + DTDP <-> ADP + DTTP | cytosol | 2.7.4.6 | G_NP_812836_1 or NP_813298.1 | -
Nucleoside triphosphate pyrophosphorylase (dttp) | DTTP + H2O -> DTMP + H+ + Diphosphate | cytosol | 3.6.1.19 | NP_813261.1 | -
5'-nucleotidase (dTMP) | DTMP + H2O -> Phosphate + Thymidine | cytosol | 3.1.3.89 | NP_810149.1 | -
Thymidine kinase (ATP:thymidine) | ATP + Thymidine -> ADP + DTMP + H+ | cytosol | 2.7.1.21 | NP_811188.1 | -
Uridylate kinase (dUMP) | ATP + DUMP <-> ADP + DUDP | cytosol | 2.7.4.9 | G_NP_810973_1 or NP_811155.1 | -
Nucleoside-diphosphate kinase (ATP:dUDP) | ATP + DUDP <-> ADP + DUTP | cytosol | 2.7.4.6 | G_NP_812836_1 or NP_813298.1 | -
Ribonucleoside-triphosphate reductase (UTP) (flavodoxin) | UTP + Flavodoxin (reduced) - obsolete -> DUTP + H2O + Flavodoxin (oxidized) - obsolete | cytosol | - | G_NP_809226_1 or NP_809430.1 | -
Ribonucleoside-triphosphate reductase (UTP) (flavodoxin) | 2 Flavodoxin reduced + 2 H+ + UTP -> DUTP + 2 Flavodoxin semi oxidized + H2O | cytosol | - | G_NP_809226_1 or NP_809430.1 or NP_810911.1 or (G_NP_809226_1 and NP_810911.1) or (G_NP_809430_1 and NP_810911.1) | -
Nicotinate-nucleotide adenylyltransferase | ATP + H+ + Nicotinate D-ribonucleotide <-> Deamino-NAD+ + Diphosphate | cytosol | 2.7.7.18 | NP_810924.1 | -
5'-nucleotidase (CMP) | CMP + H2O -> Cytidine + Phosphate | cytosol | 3.1.3.91 | NP_810149.1 | -
Cytidine deaminase | Cytidine + H+ + H2O -> Ammonium + Uridine | cytosol | 3.5.4.5 | NP_810452.1 | -
ATP:cytidine 5'-phosphotransferase | ATP + Cytidine -> ADP + CMP + H+ | cytosol | 2.7.1.48 | NP_809097.1 | -
Cytidine kinase (GTP) | Cytidine + GTP -> CMP + GDP + H+ | cytosol | 2.7.1.48 | G_NP_809097_1 or NP_811440.1 | -
5'-nucleotidase (AMP) | AMP + H2O -> Adenosine + Phosphate | cytosol | 3.1.3.5 | NP_810149.1 | -
Adenosine kinase | Adenosine + ATP -> ADP + AMP + H+ | cytosol | 2.7.1.74 | G_NP_811711_1 or NP_813298.1 | -
Nucleoside-triphosphatase (GTP) | GTP + H2O -> GDP + H+ + Phosphate | cytosol | 3.6.5.6 | NP_811163.1 | -
Nucleoside triphosphate pyrophosphorylase (gtp) | GTP + H2O -> GMP + H+ + Diphosphate | cytosol | 3.6.1.8 | NP_813261.1 | -
Nucleoside triphosphate pyrophosphorylase (atp) | ATP + H2O -> AMP + H+ + Diphosphate | cytosol | 3.6.1.8 | NP_813261.1 | -
Nucleoside triphosphate tripolyhydrolase | GTP + H2O -> Guanosine + Inorganic triphosphate | cytosol | - | NP_812372.1 | -
Ribonucleoside-diphosphate reductase (ADP) | ADP + Reduced thioredoxin -> DADP + H2O + Oxidized thioredoxin | cytosol | 1.17.4.1 | G_NP_809590_1 or NP_811058.1 or NP_811142.1 or NP_811981.1 | -
Deoxyadenylate kinase | ATP + DAMP <-> ADP + DADP | cytosol | 2.7.4.3 | NP_813298.1 | -
Nucleoside-diphosphate kinase (ATP:dADP) | ATP + DADP <-> ADP + DATP | cytosol | 2.7.4.6 | G_NP_812836_1 or NP_813298.1 | -
DATP amine hydrolysis (spontaneous) | DATP + H+ + H2O -> DITP + Ammonium | cytosol | - | none (spontaneous) | -
Nucleoside triphosphate pyrophosphorylase (ditp) | DITP + H2O -> DIMP + H+ + Diphosphate | cytosol | 3.6.1.66 | G_NP_812040_1 or NP_813261.1 | -
5'-nucleotidase (dIMP) | DIMP + H2O -> Deoxyinosine + Phosphate | cytosol | - | - | -
Nucleoside triphosphate pyrophosphorylase (datp) | DATP + H2O -> DAMP + H+ + Diphosphate | cytosol | 3.6.1.19 | NP_813261.1 | -
5'-nucleotidase (dAMP) | DAMP + H2O -> Deoxyadenosine + Phosphate | cytosol | 3.1.3.89 | NP_810149.1 | -
Ribonucleoside-diphosphate reductase (GDP) | GDP + Reduced thioredoxin -> DGDP + H2O + Oxidized thioredoxin | cytosol | 1.17.4.1 | G_NP_809590_1 or NP_811058.1 or NP_811142.1 or NP_811981.1 | -
Deoxyguanylate kinase (dGMP:ATP) | ATP + DGMP <-> ADP + DGDP | cytosol | 2.7.4.8 | NP_810922.1 | -
Nucleoside-diphosphate kinase (ATP:dGDP) | ATP + DGDP <-> ADP + DGTP | cytosol | 2.7.4.6 | G_NP_812836_1 or NP_813298.1 | -
Nucleoside triphosphate pyrophosphorylase (dgtp) | DGTP + H2O -> DGMP + H+ + Diphosphate | cytosol | 3.6.1.19 | NP_813261.1 | -
5'-nucleotidase (dGMP) | DGMP + H2O -> Deoxyguanosine + Phosphate | cytosol | 3.1.3.89 | NP_810149.1 | -
Nucleoside triphosphate tripolyhydrolase | DGTP + H2O -> Deoxyguanosine + Inorganic triphosphate | cytosol | 3.1.5.1 | NP_812372.1 | -
Ribonucleoside-diphosphate reductase (UDP) | Reduced thioredoxin + UDP -> DUDP + H2O + Oxidized thioredoxin | cytosol | 1.17.4.1 | G_NP_809590_1 or NP_811058.1 or NP_811142.1 or NP_811981.1 | -
Ribonucleoside triphosphate reductase  ATP | ATP + Reduced thioredoxin -> DATP + H2O + Oxidized thioredoxin | cytosol | 1.17.4.2 | G_NP_810911_1 or NP_811981.1 | -
Ribonucleoside-triphosphate reductase (ATP) (flavodoxin) | ATP + Flavodoxin (reduced) - obsolete -> DATP + H2O + Flavodoxin (oxidized) - obsolete | cytosol | - | G_NP_809226_1 or NP_809430.1 | -
Ribonucleoside-triphosphate reductase (ATP) (flavodoxin) | ATP + 2 Flavodoxin reduced + 2 H+ -> DATP + 2 Flavodoxin semi oxidized + H2O | cytosol | - | G_NP_809226_1 or NP_809430.1 or NP_810911.1 or (G_NP_809226_1 and NP_810911.1) or (G_NP_809430_1 and NP_810911.1) | -
Ribonucleoside triphosphate reductase  GTP | GTP + Reduced thioredoxin -> DGTP + H2O + Oxidized thioredoxin | cytosol | 1.17.4.2 | G_NP_810911_1 or NP_811981.1 | -
Ribonucleoside-triphosphate reductase (GTP) (flavodoxin) | GTP + Flavodoxin (reduced) - obsolete -> DGTP + H2O + Flavodoxin (oxidized) - obsolete | cytosol | - | G_NP_809226_1 or NP_809430.1 | -
Ribonucleoside-triphosphate reductase (GTP) (flavodoxin) | 2 Flavodoxin reduced + GTP + 2 H+ -> DGTP + 2 Flavodoxin semi oxidized + H2O | cytosol | - | G_NP_809226_1 or NP_809430.1 or NP_810911.1 or (G_NP_809226_1 and NP_810911.1) or (G_NP_809430_1 and NP_810911.1) | -